A KEGG organism pathway
Organism: Campylobacter jejuni subsp. jejuni 35925B2 (Prokaryotes > Bacteria > Campylobacterota > Campylobacter)
Projected from a reference pathway through KEGG orthologs, so not all of it need apply to this organism.

[Reactions]
UDP-alpha-D-galactose <=> UDP-glucose. UDP-glucose <=> UDP-alpha-D-galactose (R00291, EC 5.1.3.2). Catalysed by UDP-glucose 4-epimerase: galE (UC78_1088).
D-Glucose 1-phosphate <=> UDP-glucose. UTP + D-Glucose 1-phosphate <=> Diphosphate + UDP-glucose (R00289, EC 2.7.7.9). Catalysed by UTP--glucose-1-phosphate uridylyltransferase: gtaB (UC78_1463).
D-Glucose 1-phosphate <=> alpha-D-Glucose 6-phosphate (R00959, EC 5.4.2.2). Catalysed by phosphomannomutase / phosphoglucomutase: algC (UC78_1349).

Name of this pathway: Galactose metabolism - Campylobacter jejuni subsp. jejuni 35925B2
KEGG pathway cjq00052
Class: Metabolism > Carbohydrate metabolism
